Organism: Saccharomyces cerevisiae
Category: Metabolic

## Description
The biosynthesis of cardiolipin (CL) begins in the endoplasmic reticulum. Glycerone phosphate interacts with an NADPH resulting in the release of NADP and glycerol 3-phosphate. Glycerol 3-phosphate reacts with glycerol-3-phosphate O-acyltransferase resulting in the release of 1-acyl-sn-glycerol 3-phosphate (lysophosphatidic acid or LysoPA). The resulting compound reacts with an acyl-CoA via lysophosphatidate acyltransferase, resulting in the release of a phosphatidic acid (PA or 1,2-diacyl-sn-glycerol 3-phosphate). Phosphatidic acid is transported to the mitochondrial outer membrane. Once in, it gets transported into the mitochondrial inner membrane. The phosphatidic acid reacts with cytidine triphosphate through a phosphatidate cytidyltransferase resulting in the release of a CDP-diacylglycerol (CDP-DG). The resulting compound reacts with a glycerol 3-phosphate through a CDP-diacylglycerol-glycerol-3-phosphate 3-phosphatidyltransferase resulting in the release of cytidine monophosphate and phosphatidylglycerophosphate (PGP). PGP reacts with phosphatidylglycerophosphatase GEP4 resulting in the release of phosphatidylglycerol (PG). PG reacts with a CDP-DG through a cardiolipin synthase resulting in the release of CL and cytidine monophosphate. Cardiolipin remodelling begins with the removal of an acyl chain to form 1-monolysocardiolipin (1-MLCL) via the lipase Cld1p. This is followed by the enzyme Taz1p transferring an acyl chain from a phospholipid (e.g. phosphatidylcholine) to reform cardiolipin.

## Proteins
Glycerol-3-phosphate O-acyltransferase 2 (GPT2, P36148); Glycerol-3-phosphate O-acyltransferase 1 (SCT1, P32784); acyl-CoA:lyso-phospholipid acyltransferase (ALE1, Q08548); Probable 1-acyl-sn-glycerol-3-phosphate acyltransferase (SLC1, P33333); Lipase 4 (TGL4, P36165); Lysophosphatidic acid:oleoyl-CoA acyltransferase 1 (LOA1, Q06508); Lipase 5 (TGL5, Q12043); CDP-diacylglycerol--glycerol-3-phosphate 3-phosphatidyltransferase (PGS1, P25578); Phosphatidate cytidylyltransferase, mitochondrial (TAM41, P53230); Phosphatidylglycerophosphatase GEP4, mitochondrial (GEP4, P38812); Protein UPS1, mitochondrial (UPS1, Q05776); Mitochondrial distribution and morphology protein 34 (MDM34, P53083); Phosphatidate cytidylyltransferase (CDS1, P38221); Mitochondrial distribution and morphology protein 35 (MDM35, O60200); Maintenance of mitochondrial morphology protein 1 (MMM1, P41800); Mitochondrial distribution and morphology protein 10 (MDM10, P18409); Mitochondrial distribution and morphology protein 12 (MDM12, Q92328); Cardiolipin synthase (CMP-forming) (CRD1, Q07560); lipase Cldp1 (CENPK1137D_3078, N1P9W4); transacylase Taz1p (CENPK1137D_1833, N1NWI7)

## Metabolites
(2E)-Hexadecenoyl-CoA; 1-MLCL(0:0/16:0/16:0/16:0); 1-palmitoylglycerol 3-phosphate; 2-MLCL(16:0/16:0/16:0/0:0); CDP-DG(10:0/22:1(9Z)); CL(10:0/22:1(9Z)/10:0/22:1(9Z)); Coenzyme A; Cytidine monophosphate; Cytidine triphosphate; Glycerol 3-phosphate; Glycerone phosphate; Hydrogen Ion; NADP; NADPH; PA(10:0/22:1(9Z)); PG(10:0/22:1(9Z)); PGP(10:0/22:1(9Z)); Palmityl-CoA; Phosphate; Pyrophosphate; Water

## Reactions
1. Hydrogen Ion + Glycerone phosphate + NADPH => NADP + Glycerol 3-phosphate
2. (2E)-Hexadecenoyl-CoA + Glycerol 3-phosphate => Coenzyme A + 1-palmitoylglycerol 3-phosphate; catalysed by Glycerol-3-phosphate O-acyltransferase (GPT2, SCT1)
3. Palmityl-CoA + 1-palmitoylglycerol 3-phosphate => Coenzyme A + PA(10:0/22:1(9Z)); catalysed by oleoyl-CoA: lysophosphatidate acyltransferase (LOA1, ALE1, TGL4, SLC1, TGL5)
4. Transport: PA(10:0/22:1(9Z)) [Endoplasmic Reticulum] => PA(10:0/22:1(9Z)) [Mitochondrial Outer Membrane]; transporter: ERMES COMPLEX (MMM1, MDM12, MDM10, MDM34)
5. Transport: PA(10:0/22:1(9Z)) [Mitochondrial Outer Membrane] => PA(10:0/22:1(9Z)) [Inner Membrane]; transporter: Ups1/Mdm35p heterodimer (UPS1, MDM35)
6. Cytidine triphosphate + PA(10:0/22:1(9Z)) + Hydrogen Ion => CDP-DG(10:0/22:1(9Z)) + Pyrophosphate; catalysed by Phosphatidate cytidylyltransferase (CDS1, TAM41); EC 2.7.7.41
7. CDP-DG(10:0/22:1(9Z)) + Glycerol 3-phosphate => PGP(10:0/22:1(9Z)) + Cytidine monophosphate + Hydrogen Ion; catalysed by CDP-diacylglycerol--glycerol-3-phosphate 3-phosphatidyltransferase (PGS1); EC 2.7.8.5
8. PGP(10:0/22:1(9Z)) + Water => PG(10:0/22:1(9Z)) + Phosphate; catalysed by Phosphatidylglycerophosphatase GEP4, mitochondrial (GEP4); EC 3.1.3.27
9. CDP-DG(10:0/22:1(9Z)) + PG(10:0/22:1(9Z)) => Cytidine monophosphate + Hydrogen Ion + CL(10:0/22:1(9Z)/10:0/22:1(9Z)); catalysed by Cardiolipin synthase (CMP-forming) (CRD1); EC 2.7.8.41
10. CL(10:0/22:1(9Z)/10:0/22:1(9Z)) => CL(10:0/22:1(9Z)/10:0/22:1(9Z)) (the change is not specified)
11. CL(10:0/22:1(9Z)/10:0/22:1(9Z)) => 1-MLCL(0:0/16:0/16:0/16:0); catalysed by lipase Cldp1 (CENPK1137D_3078)
12. 1-MLCL(0:0/16:0/16:0/16:0) => 2-MLCL(16:0/16:0/16:0/0:0)
13. 2-MLCL(16:0/16:0/16:0/0:0) => 2-MLCL(16:0/16:0/16:0/0:0) (the change is not specified)
14. 2-MLCL(16:0/16:0/16:0/0:0) => CL(10:0/22:1(9Z)/10:0/22:1(9Z)); catalysed by transacylase Taz1p (CENPK1137D_1833)

Pathway: Cardiolipin Biosynthesis CL(10:0/22:1(9Z)/10:0/22:1(9Z)) (SMP0005057, PW005855)